AGORA2 Streptococcus anginosus CCUG 39159: Nucleotide sugar metabolism
Organism: Streptococcus anginosus CCUG 39159
3 reactions and 6 genes.

1. Glucose-1-Phosphate Thymidylyltransferase, EC 2.7.7.24
   dTTP + D-Glucose 1-phosphate + proton -> dTDP-glucose(2-) + Diphosphate  (cytosol)
   Genes: WP_003027717.1 or HMPREF1043_RS08240
   MetaNetX MNXR69063

2. DTDPglucose 4, 6-Dehydratase, EC 4.2.1.46
   dTDP-glucose(2-) -> dTDP-4-dehydro-6-deoxy-alpha-D-glucose(2-) + Water  (cytosol)
   Genes: HMPREF1043_RS08230 or WP_003037517.1
   MetaNetX MNXR5009

3. ATP:D-ribose-5-phosphate 1-phosphotransferase
   ATP + alpha-D-Ribose 5-phosphate <-> ADP + proton + D-Ribose 1,5-bisphosphate  (cytosol)
   Genes: WP_025271766.1 or HMPREF1043_RS02495